SRR9205756.asm1 (Gibbons-Lab/2021_microbiome_course_data): Exchange and demand reactions
Organism: an organism or community that the file does not name
271 reactions.

Boundary reactions, cytosol, leaves the system: P-Cresol; 4-Hydroxy-benzyl alcohol; Aminoacetaldehyde; S-Adenosyl-4-methylthio-2-oxobutanoate; Lipoate (protein bound); Siroheme.

Boundary reactions, extracellular space, both ways: (S)-Propane-1,2-diol; 1,4-alpha-D-glucan; 1,5-Diaminopentane; 2,5-diketo-D-gluconate; 2-Aminoethylphosphonate; 2-Dehydro-D-gluconate; N 2 methyl 3 5 dinitrophenyl 4 methyl 3 5 dinitroaniline; 2 methyl butanoic acid; 2 methylpropanoic acid; 2-Phosphoglycolate; N N bis 3 5 dinitrotolyl amine; 3 AMP; 3 CMP; 3-Methylbutanoic acid; 3 methylbutanoic acid; 4-Aminobutanoate; 4-Amino-5-hydroxymethyl-2-methylpyrimidine; 4-Hydroxyphenylacetate; Trans 4 Hydroxy L proline; 4 Oxopentanoate; 5'-deoxyribose; 5-Methylthio-D-ribose; L-alanine-D-glutamate-meso-2,6-diaminoheptanedioate; L-alanine-D-glutamate; L-alanine-L-glutamate; Alpha L Arabinan; L-Cysteate; 3 hydroxyheptanoic acid; 3 Hydroxy 10 phenyldecanoic acid; 3 Hydroxy 7 phenylheptanoic acid; 3 Hydroxy 6 phenylhexanoic acid; 3 Hydroxy 9 phenylnonanoic acid; 3 Hydroxy 8 phenyloctanoic acid; 3 Hydroxy 5 phenylpentanoic acic; 3 Hydroxypentanoic acid; 4-aminobenzoate-glutamate; L Arabinitol; Acetaldehyde; N-Acetyl-D-glucosamine; R Acetoin; Acetamide; Adenine; Ala L asp L; Ala L glu L; Ala-L-Thr-L; D-Alanine; L-Alanine; Ala-Gln; Ala-His; Ala-Leu; L-alanylglycine; Alginate 5 units of D mannuronate completelly acetylated; L-Arabinose; Alpha-L-Arabinan (3 subunits); L-Arginine; L-Asparagine; L-Aspartate; Biotin; Butyrate (n-C4:0); Benzoate; Calcium; L-Carnosine; Cellobiose; Cys Gly; Choline; Choline sulfate; Citrate; Chloride; Carboxymycobactin T (R=8 carbon, final carbon is carboxyl group); CO2; Carbon monoxide; Coenzyme A; Co2+; L-Carnitine; Copper; Hydrogen cyanide; L-Cysteine; 2,3-dihydroxybenzoate; DAMP; Decanoate (n-C10:0); DCMP; DGMP; DIMP C10H12N4O7P; Deoxyribose; DTMP; DUMP; 1-deoxy-D-xylulose; Enterochelin; Formaldehyde; Fe2+; Iron (Fe3+); Fe(III)dicitrate; 2-3-dihydroxybenzoylserine trimer-Fe-III; Ferrypyoverdine P putida KT2440 specific; Fe-enterobactin; Folate; D-Fructose; L-Fucose; Fumarate; Sn-Glycero-3-phosphocholine; Glycerophosphoglycerol; Glycerophosphoserine; Beta D-Galactose; D-Galactose; D-Galactarate; D-Galactonate; D Galactarate; Galactitol; D-Galacturonate; Glycolaldehyde; D-Glucose; D Gluconate; D-Gluconate; D-Glucuronate; L-Glutamine; L-Glutamate; Beta-1,3/1,4-glucan (Barley, n=4, Glc beta1->3,4 Glc); Beta-1,3/1,4-glucan (Barley, n=6, Glc beta1->3,4 Glc); Glutarate; Gly asn L; Gly asp L; Gly-Cys; Glycine; Gly-Gln; Gly glu L; Gly-Leu; Gly-Met; Gly-Phe; Gly pro L C7H12N2O3; Gly-Tyr; D-Glyceraldehyde; Glycine betaine; Glycerol 3-phosphate; Glycerol; Glycolate; Glycine-glycine-glutamine tripeptide; Oxidized glutathione; Reduced glutathione; Guanine; Hydrogen; Hydrogen peroxide; H2O; Hydrogen sulfide; H+; Hydroxylamine; Bicarbonate; L-Histidine; Heptanoate; Hexanoate (n-C6:0); Isobutanol.

Boundary reactions, extracellular space, both ways: L-Isoleucine; Indole; Myo-Inositol; Iron bound extracellular staphyloferrin A; Iron bound extracellular staphyloferrin B; Potassium; D-Lactate; L-Lactate; Lactose; L-Leucine; Lipoate; Laminaribiose; L-Lysine; Lysine-glutamine-glycine tripeptide; L-Lyxose; M-Xylene; D-Malate; L-Malate; Maltose; Maltohexaose; D-Mannose; Mannotetraose; Methanol; Met L ala L C8H16N2O3S; D-Methionine; L-Methionine; 1-O-methyl-Beta-D-glucuronate; L methionine R oxide; L Methionine S oxide; Magnesium; Manganese; Molybdate; Methanesulfonate; Nitrogen; Ammonium; Nitrite; Nitrate; Nitric oxide; O2; Octadecenoate (n-C18:1); Octanoate (n-C8:0); Ornithine; Oxalate; P-methyltoluene; Phenylacetaldehyde; Phenylethyl alcohol; Phenethylamine; L-Phenylalanine; 10 Phenyldecanoic acid; 7 Phenylheptanoic acid; 6 Phenylhexanoic acid; Protoheme; 9 Phenylnonanoic acid; 8 Phenyloctanoic acid; 5 phenylvaleric acid; Phosphate; Pimelate; Propanoyl phosphate; Diphosphate; L-Proline; L-Prolinylglycine; Pentanoate; Putrescine; Pyoverdine P putida specific; Raffinose; D-Ribose; Riboflavin C17H20N4O6; L-Rhamnose; Sulfur; Salicylate; Salmochelin-S4; Salmochelin-S4-Fe-III; D-Sorbitol; Selenate; D-Serine; L-Serine; Serine-glutamine-glycine tripeptide; Siroheme; Shikimate; Selenite; Sulfite; Sulfate; Spermidine; Staphyloferrin A; Staphyloferrin B; Succinate; Sucrose; D-tartrate; Taurine; Thiocyanate; Tetrathionate; Thiamin; L-Threonine; Thymine; 2 4 6 Trinitrotoluene; Toluene; Trehalose; L-Tryptophan; Thiosulfate; L-Tyrosine; Undecaprenyl diphosphate; Undecaprenyl phosphate; UDP-D-glucuronate; Uracil; Urate; Urea; L-Valine; Xanthine; Xanthosine 5'-phosphate; Xylotriose; D-Xylose; Xylan (4 backbone units, 1 glcur side chain); Xylan (8 backbone units, 2 glcur side chain); Xylobiose; Zinc.